Transport, periplasmatic in Escherichia coli P0301904 3 (part 4 of 6)
Subsystem of AGORA2 Escherichia coli P0301904 3, a genome-scale metabolic model of Escherichia coli P0301904 3, version 2.01. It holds 1141 reactions.

reaction | equation | compartment | EC | gene rule | PMID
GLYASNabcpp: Glycyl-L-asparagine transport via ABC system, periplasmatic | ATP [cytosol] + Glycyl-L-asparagine [periplasm] + H2O [cytosol] => ADP [cytosol] + Glycyl-L-asparagine [cytosol] + H+ [cytosol] + phosphate [cytosol] | several | - | - | -
GLYASPtex: Glycyl-L-aspartate diffusion extracellular to periplasm | Glycyl-L-aspartate [extracellular space] <=> Glycyl-L-aspartate [periplasm] | several | - | - | -
GLYASPabcpp: Glycyl-L-aspartate transport via ABC system, periplasmatic | ATP [cytosol] + Glycyl-L-aspartate [periplasm] + H2O [cytosol] => ADP [cytosol] + Glycyl-L-aspartate [cytosol] + H+ [cytosol] + phosphate [cytosol] | several | - | - | -
GLYBtex: glycine betaine diffusion extracellular to periplasm | glycine betaine [extracellular space] <=> glycine betaine [periplasm] | several | - | - | -
GLYBabcpp: Glycine betaine transport via ABC system, periplasmatic | ATP [cytosol] + glycine betaine [periplasm] + H2O [cytosol] => ADP [cytosol] + glycine betaine [cytosol] + H+ [cytosol] + phosphate [cytosol] | several | - | - | -
GLYBt2rpp: Glycine betaine transport via proton symport, reversible, periplasmatic | glycine betaine [periplasm] + H+ [periplasm] <=> glycine betaine [cytosol] + H+ [cytosol] | several | - | - | -
GLYC3Ptex: Glycerol 3-phosphate diffusion extracellular to periplasm | Glycerol 3-phosphate [extracellular space] <=> Glycerol 3-phosphate [periplasm] | several | - | - | -
GLYC3Pabcpp: sn-Glycerol 3-phosphate transport via ABC system, periplasmatic | ATP [cytosol] + Glycerol 3-phosphate [periplasm] + H2O [cytosol] => ADP [cytosol] + Glycerol 3-phosphate [cytosol] + H+ [cytosol] + phosphate [cytosol] | several | 3.6.3.20 | - | -
GLYC3Ptipp: glycerol-3-phosphate transport in via proton symport irreversible, periplasmatic | Glycerol 3-phosphate [periplasm] + H+ [periplasm] => Glycerol 3-phosphate [cytosol] + H+ [cytosol] | several | - | - | -
GLYCLTtex: glycolate diffusion extracellular to periplasm | glycolate [extracellular space] <=> glycolate [periplasm] | several | - | - | -
GLYCLTt2rpp: glycolate transport via proton symport, reversible, periplasmatic | glycolate [periplasm] + H+ [periplasm] <=> glycolate [cytosol] + H+ [cytosol] | several | - | - | -
GLYCYStex: Gly-Cys diffusion extracellular to periplasm | Gly-Cys [extracellular space] <=> Gly-Cys [periplasm] | several | - | - | -
GLYCYSabcpp: Gly-Cys ABC transporter, periplasmatic | ATP [cytosol] + Gly-Cys [periplasm] + H2O [cytosol] => ADP [cytosol] + Gly-Cys [cytosol] + H+ [cytosol] + phosphate [cytosol] | several | - | - | -
GLYCtex: Glycerol diffusion extracellular to periplasm | Glycerol [extracellular space] <=> Glycerol [periplasm] | several | - | - | -
GLYCtpp: Glycerol Transport via Channel, periplasmatic | Glycerol [cytosol] <=> Glycerol [periplasm] | several | - | - | -
GLYGLNtex: Glycyl-L-glutamine diffusion extracellular to periplasm | Glycyl-L-glutamine [extracellular space] <=> Glycyl-L-glutamine [periplasm] | several | - | - | -
GLYGLNabcpp: Glycyl-L-glutamine transport via ABC system, periplasmatic | ATP [cytosol] + Glycyl-L-glutamine [periplasm] + H2O [cytosol] => ADP [cytosol] + Glycyl-L-glutamine [cytosol] + H+ [cytosol] + phosphate [cytosol] | several | - | - | -
GLYGLUtex: Glycyl-L-glutamate diffusion extracellular to periplasm | Glycyl-L-glutamate [extracellular space] <=> Glycyl-L-glutamate [periplasm] | several | - | - | -
GLYGLUabcpp: Glycyl-L-glutamate transport via ABC system, periplasmatic | ATP [cytosol] + Glycyl-L-glutamate [periplasm] + H2O [cytosol] => ADP [cytosol] + Glycyl-L-glutamate [cytosol] + H+ [cytosol] + phosphate [cytosol] | several | - | - | -
GLYLEUtex: Glycylleucine diffusion extracellular to periplasm | Glycylleucine [extracellular space] <=> Glycylleucine [periplasm] | several | - | - | -
GLYLEUPEPT1tcpp: Transport of Glycylleucine by the Apical Pept1 Amino Acid Transporters, periplasmatic | Glycylleucine [periplasm] + H+ [periplasm] => Glycylleucine [cytosol] + H+ [cytosol] | several | - | - | -
GLYMETtex: Glycyl-L-methionine diffusion extracellular to periplasm | Glycyl-L-methionine [extracellular space] <=> Glycyl-L-methionine [periplasm] | several | - | - | -
GLYMETabcpp: Glycyl-L-methionine transport via ABC system, periplasmatic | ATP [cytosol] + Glycyl-L-methionine [periplasm] + H2O [cytosol] => ADP [cytosol] + Glycyl-L-methionine [cytosol] + H+ [cytosol] + phosphate [cytosol] | several | - | - | -
GLYPHEtex: Glycylphenylalanine diffusion extracellular to periplasm | Glycylphenylalanine [extracellular space] <=> Glycylphenylalanine [periplasm] | several | - | - | -
GLYPHEabcpp: Glycyl-L-phenylalanine transport via ABC system, periplasmatic | ATP [cytosol] + Glycylphenylalanine [periplasm] + H2O [cytosol] => ADP [cytosol] + Glycylphenylalanine [cytosol] + H+ [cytosol] + phosphate [cytosol] | several | - | - | -
GLYPROtex: Glycylproline diffusion extracellular to periplasm | Glycylproline [extracellular space] <=> Glycylproline [periplasm] | several | - | - | -
GLYPROabcpp: Glycyl-L-proline transport via ABC system, periplasmatic | ATP [cytosol] + Glycylproline [periplasm] + H2O [cytosol] => ADP [cytosol] + Glycylproline [cytosol] + H+ [cytosol] + phosphate [cytosol] | several | - | - | -
GLYTYRtex: Glycyl-L-tyrosine diffusion extracellular to periplasm | Glycyl-L-tyrosine [extracellular space] <=> Glycyl-L-tyrosine [periplasm] | several | - | - | -
GLYTYRabcpp: Glycyl-L-tyrosine transport via ABC system, periplasmatic | ATP [cytosol] + Glycyl-L-tyrosine [periplasm] + H2O [cytosol] => ADP [cytosol] + Glycyl-L-tyrosine [cytosol] + H+ [cytosol] + phosphate [cytosol] | several | - | - | -
GLYtex: Glycine diffusion extracellular to periplasm | Glycine [extracellular space] <=> Glycine [periplasm] | several | - | - | -
GLYt2rpp: Glycine Reversible Transport via Proton Symport, periplasmatic | Glycine [periplasm] + H+ [periplasm] <=> Glycine [cytosol] + H+ [cytosol] | several | - | - | -
GMFL_GLCtex: Gemfibrozil 1-O-Beta-Glucuronide diffusion extracellular to periplasm | Gemfibrozil 1-O-Beta-Glucuronide [extracellular space] <=> Gemfibrozil 1-O-Beta-Glucuronide [periplasm] | several | - | - | -
GMFL_GLCt2pp: Glucuronate transport in via proton symport Gemfibrozil 1-O-Beta-Glucuronide, periplasmatic | Gemfibrozil 1-O-Beta-Glucuronide [periplasm] + H+ [periplasm] => Gemfibrozil 1-O-Beta-Glucuronide [cytosol] + H+ [cytosol] | several | - | - | -
GMFL_MIII_GLCtex: M3 Glucuronide diffusion extracellular to periplasm | M3 Glucuronide [extracellular space] <=> M3 Glucuronide [periplasm] | several | - | - | -
GMFL_MIII_GLCt2pp: Glucuronate transport in via proton symport M3 Glucuronide, periplasmatic | M3 Glucuronide [periplasm] + H+ [periplasm] => M3 Glucuronide [cytosol] + H+ [cytosol] | several | - | - | -
GMFL_MIIItepp: beta-glucuronidase reaction product export Gemfibrozil M3 (Benzoic Acid Metabolite), periplasmatic | Gemfibrozil M3 (Benzoic Acid Metabolite) [cytosol] => Gemfibrozil M3 (Benzoic Acid Metabolite) [periplasm] | several | - | - | -
GMFL_MIIItex: Gemfibrozil M3 (Benzoic Acid Metabolite) diffusion extracellular to periplasm | Gemfibrozil M3 (Benzoic Acid Metabolite) [extracellular space] <=> Gemfibrozil M3 (Benzoic Acid Metabolite) [periplasm] | several | - | - | -
GMFL_MII_GLCtex: M2 Glucuronide diffusion extracellular to periplasm | M2 Glucuronide [extracellular space] <=> M2 Glucuronide [periplasm] | several | - | - | -
GMFL_MII_GLCt2pp: Glucuronate transport in via proton symport M2 Glucuronide, periplasmatic | M2 Glucuronide [periplasm] + H+ [periplasm] => M2 Glucuronide [cytosol] + H+ [cytosol] | several | - | - | -
GMFL_MIItepp: beta-glucuronidase reaction product export Gemfibrozil M2 (Benzyl Alcohol Metabolite), periplasmatic | Gemfibrozil M2 (Benzyl Alcohol Metabolite) [cytosol] => Gemfibrozil M2 (Benzyl Alcohol Metabolite) [periplasm] | several | - | - | -
GMFL_MIItex: Gemfibrozil M2 (Benzyl Alcohol Metabolite) diffusion extracellular to periplasm | Gemfibrozil M2 (Benzyl Alcohol Metabolite) [extracellular space] <=> Gemfibrozil M2 (Benzyl Alcohol Metabolite) [periplasm] | several | - | - | -
GMFL_MI_GLCtex: M1 Glucuronide diffusion extracellular to periplasm | M1 Glucuronide [extracellular space] <=> M1 Glucuronide [periplasm] | several | - | - | -
GMFL_MI_GLCt2pp: Glucuronate transport in via proton symport M1 Glucuronide, periplasmatic | M1 Glucuronide [periplasm] + H+ [periplasm] => M1 Glucuronide [cytosol] + H+ [cytosol] | several | - | - | -
GMFL_MItepp: beta-glucuronidase reaction product export Gemfibrozil M1 (4-Ring Hydroxylated Metabolite), periplasmatic | Gemfibrozil M1 (4-Ring Hydroxylated Metabolite) [cytosol] => Gemfibrozil M1 (4-Ring Hydroxylated Metabolite) [periplasm] | several | - | - | -
GMFL_MItex: Gemfibrozil M1 (4-Ring Hydroxylated Metabolite) diffusion extracellular to periplasm | Gemfibrozil M1 (4-Ring Hydroxylated Metabolite) [extracellular space] <=> Gemfibrozil M1 (4-Ring Hydroxylated Metabolite) [periplasm] | several | - | - | -
GMFLtepp: beta-glucuronidase reaction product export Gemfibrozil, periplasmatic | Gemfibrozil [cytosol] => Gemfibrozil [periplasm] | several | - | - | -
GMFLtex: Gemfibrozil diffusion extracellular to periplasm | Gemfibrozil [extracellular space] <=> Gemfibrozil [periplasm] | several | - | - | -
GSNtex: Guanosine diffusion extracellular to periplasm | Guanosine [extracellular space] <=> Guanosine [periplasm] | several | - | - | -
GSNt2rpp: Guanosine Transport in via Proton Symport Reversible, periplasmatic | Guanosine [periplasm] + H+ [periplasm] <=> Guanosine [cytosol] + H+ [cytosol] | several | - | - | -
GTACMPtex: glucuronide-thiomethyl-acetaminophen conjugate diffusion extracellular to periplasm | glucuronide-thiomethyl-acetaminophen conjugate [extracellular space] <=> glucuronide-thiomethyl-acetaminophen conjugate [periplasm] | several | - | - | -
GTACMPt2pp: Glucuronate transport in via proton symport glucuronide-thiomethyl-acetaminophen conjugate, periplasmatic | glucuronide-thiomethyl-acetaminophen conjugate [periplasm] + H+ [periplasm] => glucuronide-thiomethyl-acetaminophen conjugate [cytosol] + H+ [cytosol] | several | - | - | -
H2Otex: Water diffusion extracellular to periplasm | H2O [extracellular space] <=> H2O [periplasm] | several | - | - | -
H2Otpp: H2O Transport via Diffusion, periplasmatic | H2O [periplasm] <=> H2O [cytosol] | several | - | - | -
H2tdpp: hydrogen transport, periplasmatic | Hydrogen [cytosol] <=> Hydrogen [periplasm] | several | - | - | -
H2tex: Hydrogen diffusion extracellular to periplasm | Hydrogen [extracellular space] <=> Hydrogen [periplasm] | several | - | - | -
HDCAtex: Hexadecanoate (n-C16:0) diffusion extracellular to periplasm | Hexadecanoate (n-C16:0) [extracellular space] <=> Hexadecanoate (n-C16:0) [periplasm] | several | - | - | -
HDCAt2pp: Hexadecanoate transport via proton symport, periplasmatic | H+ [periplasm] + Hexadecanoate (n-C16:0) [periplasm] => H+ [cytosol] + Hexadecanoate (n-C16:0) [cytosol] | several | - | - | -
HEXStex: hexanesulfonate diffusion extracellular to periplasm | hexanesulfonate [extracellular space] <=> hexanesulfonate [periplasm] | several | - | - | -
HEXSabcpp: hexanesulfonate transport via ABC system, periplasmatic | ATP [cytosol] + H2O [cytosol] + hexanesulfonate [periplasm] => ADP [cytosol] + H+ [cytosol] + hexanesulfonate [cytosol] + phosphate [cytosol] | several | - | - | -
HG2abcpp: Mercury (Hg+2) ABC transporter, periplasmatic | ATP [cytosol] + H2O [cytosol] + Hg2+ [cytosol] => ADP [cytosol] + H+ [cytosol] + Hg2+ [periplasm] + phosphate [cytosol] | several | - | - | -
HG2tex: Hg2+ diffusion extracellular to periplasm | Hg2+ [extracellular space] <=> Hg2+ [periplasm] | several | - | - | -
HIS_Ltex: L-histidine diffusion extracellular to periplasm | L-histidine [extracellular space] <=> L-histidine [periplasm] | several | - | - | -
HISCAT1pp: Transport of L-Histidine by Y+ Transporter, periplasmatic | L-histidine [cytosol] <=> L-histidine [periplasm] | several | - | - | -
HISabcpp: L-histidine transport via ABC system, periplasmatic | ATP [cytosol] + H2O [cytosol] + L-histidine [periplasm] => ADP [cytosol] + H+ [cytosol] + L-histidine [cytosol] + phosphate [cytosol] | several | 3.6.3.21 | - | -
HISt2pp: L histidine transport in via proton symport, periplasmatic | H+ [periplasm] + L-histidine [periplasm] => H+ [cytosol] + L-histidine [cytosol] | several | - | - | -
HST_37_DIGLCtex: Hesperetin 3,7-Diglucuronide diffusion extracellular to periplasm | Hesperetin 3,7-Diglucuronide [extracellular space] <=> Hesperetin 3,7-Diglucuronide [periplasm] | several | - | - | -
HST_37_DIGLCt2pp: Glucuronate transport in via proton symport Hesperetin 3 7-Diglucuronide, periplasmatic | H+ [periplasm] + Hesperetin 3,7-Diglucuronide [periplasm] => H+ [cytosol] + Hesperetin 3,7-Diglucuronide [cytosol] | several | - | - | -
HST_3GLC_7Stex: Hesperetin 3-O-Glucuronide 7-Sulfate diffusion extracellular to periplasm | Hesperetin 3-O-Glucuronide 7-Sulfate [extracellular space] <=> Hesperetin 3-O-Glucuronide 7-Sulfate [periplasm] | several | - | - | -
HST_3GLC_7St2pp: Glucuronate transport in via proton symport Hesperetin 3-O-Glucuronide 7-Sulfate, periplasmatic | H+ [periplasm] + Hesperetin 3-O-Glucuronide 7-Sulfate [periplasm] => H+ [cytosol] + Hesperetin 3-O-Glucuronide 7-Sulfate [cytosol] | several | - | - | -
HST_3_GLCtex: Hesperetin 3-O-Glucuronide (Aglycone Of Hesperidin) diffusion extracellular to periplasm | Hesperetin 3-O-Glucuronide (Aglycone Of Hesperidin) [extracellular space] <=> Hesperetin 3-O-Glucuronide (Aglycone Of Hesperidin) [periplasm] | several | - | - | -
HST_3_GLCt2pp: Glucuronate transport in via proton symport Hesperetin 3-O-Glucuronide (Aglycone Of Hesperidin), periplasmatic | H+ [periplasm] + Hesperetin 3-O-Glucuronide (Aglycone Of Hesperidin) [periplasm] => H+ [cytosol] + Hesperetin 3-O-Glucuronide (Aglycone Of Hesperidin) [cytosol] | several | - | - | -
HST_3_GLCtepp: beta-glucuronidase reaction product export Hesperetin 3-O-Glucuronide (Aglycone Of Hesperidin), periplasmatic | Hesperetin 3-O-Glucuronide (Aglycone Of Hesperidin) [cytosol] => Hesperetin 3-O-Glucuronide (Aglycone Of Hesperidin) [periplasm] | several | - | - | -
HST_3_Stepp: beta-glucuronidase reaction product export Hesperetin 3-O-Sulfate, periplasmatic | Hesperetin 3-O-Sulfate [cytosol] => Hesperetin 3-O-Sulfate [periplasm] | several | - | - | -
HST_3_Stex: Hesperetin 3-O-Sulfate diffusion extracellular to periplasm | Hesperetin 3-O-Sulfate [extracellular space] <=> Hesperetin 3-O-Sulfate [periplasm] | several | - | - | -
HST_7GLC_3Stex: Hesperetin 7-O-Glucuronide 3-Sulfate diffusion extracellular to periplasm | Hesperetin 7-O-Glucuronide 3-Sulfate [extracellular space] <=> Hesperetin 7-O-Glucuronide 3-Sulfate [periplasm] | several | - | - | -
HST_7GLC_3St2pp: Glucuronate transport in via proton symport Hesperetin 7-O-Glucuronide 3-Sulfate, periplasmatic | H+ [periplasm] + Hesperetin 7-O-Glucuronide 3-Sulfate [periplasm] => H+ [cytosol] + Hesperetin 7-O-Glucuronide 3-Sulfate [cytosol] | several | - | - | -
HST_7_GLCtex: Hesperetin 7-O-Glucuronide (Aglycone Of Hesperidin) diffusion extracellular to periplasm | Hesperetin 7-O-Glucuronide (Aglycone Of Hesperidin) [extracellular space] <=> Hesperetin 7-O-Glucuronide (Aglycone Of Hesperidin) [periplasm] | several | - | - | -
HST_7_GLCt2pp: Glucuronate transport in via proton symport Hesperetin 7-O-Glucuronide (Aglycone Of Hesperidin), periplasmatic | H+ [periplasm] + Hesperetin 7-O-Glucuronide (Aglycone Of Hesperidin) [periplasm] => H+ [cytosol] + Hesperetin 7-O-Glucuronide (Aglycone Of Hesperidin) [cytosol] | several | - | - | -
HST_7_GLCtepp: beta-glucuronidase reaction product export Hesperetin 7-O-Glucuronide (Aglycone Of Hesperidin), periplasmatic | Hesperetin 7-O-Glucuronide (Aglycone Of Hesperidin) [cytosol] => Hesperetin 7-O-Glucuronide (Aglycone Of Hesperidin) [periplasm] | several | - | - | -
HST_7_Stepp: beta-glucuronidase reaction product export Hesperetin 7-O-Sulfate, periplasmatic | Hesperetin 7-O-Sulfate [cytosol] => Hesperetin 7-O-Sulfate [periplasm] | several | - | - | -
HST_7_Stex: Hesperetin 7-O-Sulfate diffusion extracellular to periplasm | Hesperetin 7-O-Sulfate [extracellular space] <=> Hesperetin 7-O-Sulfate [periplasm] | several | - | - | -
HSTtepp: beta-glucuronidase reaction product export Hesperetin, periplasmatic | Hesperetin [cytosol] => Hesperetin [periplasm] | several | - | - | -
HSTtex: Hesperetin diffusion extracellular to periplasm | Hesperetin [extracellular space] <=> Hesperetin [periplasm] | several | - | - | -
HXANtex: Hypoxanthine diffusion extracellular to periplasm | Hypoxanthine [extracellular space] <=> Hypoxanthine [periplasm] | several | - | - | -
HYXNtipp: Hypoxanthine transport irreversible, periplasmatic | Hypoxanthine [periplasm] => Hypoxanthine [cytosol] | several | - | - | -
Htex: proton diffusion extracellular to periplasm | H+ [extracellular space] <=> H+ [periplasm] | several | - | - | -
IBUPGLUCtex: ibuprofen acyl glucuronide diffusion extracellular to periplasm | ibuprofen acyl glucuronide [extracellular space] <=> ibuprofen acyl glucuronide [periplasm] | several | - | - | -
IBUPGLUCt2pp: Glucuronate transport in via proton symport ibuprofen acyl glucuronide, periplasmatic | H+ [periplasm] + ibuprofen acyl glucuronide [periplasm] => H+ [cytosol] + ibuprofen acyl glucuronide [cytosol] | several | - | - | -
IBUP_Stepp: beta-glucuronidase reaction product export ibuprofen-S, periplasmatic | ibuprofen-S [cytosol] => ibuprofen-S [periplasm] | several | - | - | -
IBUP_Stex: ibuprofen-S diffusion extracellular to periplasm | ibuprofen-S [extracellular space] <=> ibuprofen-S [periplasm] | several | - | - | -
IDON_Ltex: L-Idonate diffusion extracellular to periplasm | L-Idonate [extracellular space] <=> L-Idonate [periplasm] | several | - | - | -
IDONt2rpp: L-idonate transport via proton symport, reversible, periplasmatic | H+ [periplasm] + L-Idonate [periplasm] <=> H+ [cytosol] + L-Idonate [cytosol] | several | 3.6.3 | - | -
ILE_Ltex: L-isoleucine diffusion extracellular to periplasm | L-isoleucine [extracellular space] <=> L-isoleucine [periplasm] | several | - | - | -
ILEabcpp: L-isoleucine transport via ABC system, periplasmatic | ATP [cytosol] + H2O [cytosol] + L-isoleucine [periplasm] => ADP [cytosol] + H+ [cytosol] + L-isoleucine [cytosol] + phosphate [cytosol] | several | - | - | -
ILEt2rpp: L-isoleucine reversible transport via proton symport, periplasmatic | H+ [periplasm] + L-isoleucine [periplasm] <=> H+ [cytosol] + L-isoleucine [cytosol] | several | - | - | -
IMN_GLCtex: Indomethacin Glucuronide diffusion extracellular to periplasm | Indomethacin Glucuronide [extracellular space] <=> Indomethacin Glucuronide [periplasm] | several | - | - | -
IMN_GLCt2pp: Glucuronate transport in via proton symport Indomethacin Glucuronide, periplasmatic | H+ [periplasm] + Indomethacin Glucuronide [periplasm] => H+ [cytosol] + Indomethacin Glucuronide [cytosol] | several | - | - | -
IMNtepp: beta-glucuronidase reaction product export Indomethacin, periplasmatic | Indomethacin [cytosol] => Indomethacin [periplasm] | several | - | - | -
IMNtex: Indomethacin diffusion extracellular to periplasm | Indomethacin [extracellular space] <=> Indomethacin [periplasm] | several | - | - | -
IND3ACtex: indole-3-acetate diffusion extracellular to periplasm | indole-3-acetate [extracellular space] <=> indole-3-acetate [periplasm] | several | - | - | -
IND3ACt2rpp: Indole-3-acetate transport in via proton symport reversible, periplasmatic | H+ [periplasm] + indole-3-acetate [periplasm] <=> H+ [cytosol] + indole-3-acetate [cytosol] | several | - | - | -
INDOLEtex: Indole diffusion extracellular to periplasm | Indole [extracellular space] <=> Indole [periplasm] | several | - | - | -
INDOLEt2rpp: Indole transport via proton symport, reversible, periplasmatic | H+ [periplasm] + Indole [periplasm] <=> H+ [cytosol] + Indole [cytosol] | several | - | - | -
INStex: Inosine diffusion extracellular to periplasm | Inosine [extracellular space] <=> Inosine [periplasm] | several | - | - | -
INSt2pp: Inosine Transport in via Proton Symport, Reversible, periplasmatic | H+ [periplasm] + Inosine [periplasm] <=> H+ [cytosol] + Inosine [cytosol] | several | - | - | -
INV_M1tex: Indanyl Glucuronide M1 diffusion extracellular to periplasm | Indanyl Glucuronide M1 [extracellular space] <=> Indanyl Glucuronide M1 [periplasm] | several | - | - | -
INV_M1t2pp: Glucuronate transport in via proton symport Indanyl Glucuronide M1, periplasmatic | H+ [periplasm] + Indanyl Glucuronide M1 [periplasm] => H+ [cytosol] + Indanyl Glucuronide M1 [cytosol] | several | - | - | -
INVtepp: beta-glucuronidase reaction product export Indinavir, periplasmatic | Indinavir [cytosol] => Indinavir [periplasm] | several | - | - | -
INVtex: Indinavir diffusion extracellular to periplasm | Indinavir [extracellular space] <=> Indinavir [periplasm] | several | - | - | -
ISETACtex: Isethionic acid diffusion extracellular to periplasm | Isethionic acid [extracellular space] <=> Isethionic acid [periplasm] | several | - | - | -
ISETACabcpp: isethionate transport via ABC system, periplasmatic | ATP [cytosol] + H2O [cytosol] + Isethionic acid [periplasm] => ADP [cytosol] + H+ [cytosol] + Isethionic acid [cytosol] + phosphate [cytosol] | several | - | - | -
ISNZDtex: Isoniazid diffusion extracellular to periplasm | Isoniazid [extracellular space] <=> Isoniazid [periplasm] | several | - | - | -
ISNZDppp: Isoniazid permease, periplasmatic | Isoniazid [periplasm] <=> Isoniazid [cytosol] | several | - | - | -
ISOSORBIDE_5MN_GLCtex: Isosorbide 5-Mononitrate 2-Beta-D-Glucuronide diffusion extracellular to periplasm | Isosorbide 5-Mononitrate 2-Beta-D-Glucuronide [extracellular space] <=> Isosorbide 5-Mononitrate 2-Beta-D-Glucuronide [periplasm] | several | - | - | -
ISOSORBIDE_5MN_GLCt2pp: Glucuronate transport in via proton symport Isosorbide 5-Mononitrate 2-Beta-D-Glucuronide, periplasmatic | H+ [periplasm] + Isosorbide 5-Mononitrate 2-Beta-D-Glucuronide [periplasm] => H+ [cytosol] + Isosorbide 5-Mononitrate 2-Beta-D-Glucuronide [cytosol] | several | - | - | -
ISOSORBIDE_5MNtepp: beta-glucuronidase reaction product export Isosorbide 5-Mononitrate, periplasmatic | Isosorbide 5-Mononitrate [cytosol] => Isosorbide 5-Mononitrate [periplasm] | several | - | - | -
ISOSORBIDE_5MNtex: Isosorbide 5-Mononitrate  diffusion extracellular to periplasm | Isosorbide 5-Mononitrate [extracellular space] <=> Isosorbide 5-Mononitrate [periplasm] | several | - | - | -
KPROFEN_GLCtex: Ketoprofen Glucuronide diffusion extracellular to periplasm | Ketoprofen Glucuronide [extracellular space] <=> Ketoprofen Glucuronide [periplasm] | several | - | - | -
KPROFEN_GLCt2pp: Glucuronate transport in via proton symport Ketoprofen Glucuronide, periplasmatic | H+ [periplasm] + Ketoprofen Glucuronide [periplasm] => H+ [cytosol] + Ketoprofen Glucuronide [cytosol] | several | - | - | -
KPROFENtepp: beta-glucuronidase reaction product export Ketoprofen (2-(3-Benzoylphenyl)Propionic Acid), periplasmatic | Ketoprofen (2-(3-Benzoylphenyl)Propionic Acid) [cytosol] => Ketoprofen (2-(3-Benzoylphenyl)Propionic Acid) [periplasm] | several | - | - | -
KPROFENtex: Ketoprofen (2-(3-Benzoylphenyl)Propionic Acid) diffusion extracellular to periplasm | Ketoprofen (2-(3-Benzoylphenyl)Propionic Acid) [extracellular space] <=> Ketoprofen (2-(3-Benzoylphenyl)Propionic Acid) [periplasm] | several | - | - | -
Ktex: potassium diffusion extracellular to periplasm | potassium [extracellular space] <=> potassium [periplasm] | several | - | - | -
Kt1rpp: potassium transport via uniport reversible (facilitated diffusion), periplasmatic | potassium [periplasm] <=> potassium [cytosol] | several | - | - | -
Kt3pp: potassium proton antiporter irreversible, periplasmatic | H+ [periplasm] + potassium [cytosol] => H+ [cytosol] + potassium [periplasm] | several | - | - | -
LACTLtex: Lactulose diffusion extracellular to periplasm | Lactulose [extracellular space] <=> Lactulose [periplasm] | several | - | - | -
LACTLtpp: Lactulose transport via proton symport, periplasmatic | H+ [periplasm] + Lactulose [periplasm] <=> H+ [cytosol] + Lactulose [cytosol] | several | - | - | -
LAC_Dtex: D-lactate diffusion extracellular to periplasm | D-lactate [extracellular space] <=> D-lactate [periplasm] | several | - | - | -
D_LACt2pp: D-Lactate Transport via Proton Symport, periplasmatic | H+ [periplasm] + D-lactate [periplasm] <=> H+ [cytosol] + D-lactate [cytosol] | several | - | - | -
LAC_Ltex: L-lactate diffusion extracellular to periplasm | L-lactate [extracellular space] <=> L-lactate [periplasm] | several | - | - | -
L_LACt2rpp: L-Lactate Reversible Transport via Proton Symport, periplasmatic | H+ [periplasm] + L-lactate [periplasm] <=> H+ [cytosol] + L-lactate [cytosol] | several | - | - | -
LCTStex: Lactose diffusion extracellular to periplasm | Lactose [extracellular space] <=> Lactose [periplasm] | several | - | - | -
LCTSabcpp: lactose transport via ABC system (import), periplasmatic | ATP [cytosol] + H2O [cytosol] + Lactose [periplasm] => ADP [cytosol] + H+ [cytosol] + Lactose [cytosol] + phosphate [cytosol] | several | - | - | -
LCTStpp: Lactose transport via proton symport, periplasmatic | H+ [periplasm] + Lactose [periplasm] <=> H+ [cytosol] + Lactose [cytosol] | several | - | - | -
LCYSTtex: L-cysteate(1-) diffusion extracellular to periplasm | L-cysteate(1-) [extracellular space] <=> L-cysteate(1-) [periplasm] | several | - | - | -
LCYSTabcpp: L-cysteate transport via ABC system, periplasmatic | L-cysteate(1-) [periplasm] + ATP [cytosol] + H2O [cytosol] => L-cysteate(1-) [cytosol] + ADP [cytosol] + H+ [cytosol] + phosphate [cytosol] | several | - | - | -
LEU_Ltex: L-leucine diffusion extracellular to periplasm | L-leucine [extracellular space] <=> L-leucine [periplasm] | several | - | - | -
LEUabcpp: L-leucine transport via ABC system, periplasmatic | ATP [cytosol] + H2O [cytosol] + L-leucine [periplasm] => ADP [cytosol] + H+ [cytosol] + L-leucine [cytosol] + phosphate [cytosol] | several | - | - | -
LEUt2rpp: L-leucine reversible transport via proton symport, periplasmatic | H+ [periplasm] + L-leucine [periplasm] <=> H+ [cytosol] + L-leucine [cytosol] | several | - | - | -
LST4EXPtepp: beta-glucuronidase reaction product export Losartan-E3174/ losartan-M6, periplasmatic | Losartan-E3174/ losartan-M6 [cytosol] => Losartan-E3174/ losartan-M6 [periplasm] | several | - | - | -
LST4EXPtex: Losartan-E3174/ losartan-M6 diffusion extracellular to periplasm | Losartan-E3174/ losartan-M6 [extracellular space] <=> Losartan-E3174/ losartan-M6 [periplasm] | several | - | - | -
LSTN1GLUCtex: Losartan-N1-glucuronide diffusion extracellular to periplasm | Losartan-N1-glucuronide [extracellular space] <=> Losartan-N1-glucuronide [periplasm] | several | - | - | -
LSTN1GLUCt2pp: Glucuronate transport in via proton symport Losartan-N1-glucuronide, periplasmatic | H+ [periplasm] + Losartan-N1-glucuronide [periplasm] => H+ [cytosol] + Losartan-N1-glucuronide [cytosol] | several | - | - | -
LSTNM4tex: Losartan-M4 (glucuronide derivative) diffusion extracellular to periplasm | Losartan-M4 (glucuronide derivative) [extracellular space] <=> Losartan-M4 (glucuronide derivative) [periplasm] | several | - | - | -
LSTNM4t2pp: Glucuronate transport in via proton symport Losartan-M4 (glucuronide derivative), periplasmatic | H+ [periplasm] + Losartan-M4 (glucuronide derivative) [periplasm] => H+ [cytosol] + Losartan-M4 (glucuronide derivative) [cytosol] | several | - | - | -
LSTNM7tex: Losartan-N2-glucuronide / Losartan-M7 diffusion extracellular to periplasm | Losartan-N2-glucuronide / Losartan-M7 [extracellular space] <=> Losartan-N2-glucuronide / Losartan-M7 [periplasm] | several | - | - | -
LSTNM7t2pp: Glucuronate transport in via proton symport Losartan-N2-glucuronide / Losartan-M7, periplasmatic | H+ [periplasm] + Losartan-N2-glucuronide / Losartan-M7 [periplasm] => H+ [cytosol] + Losartan-N2-glucuronide / Losartan-M7 [cytosol] | several | - | - | -
LSTNtepp: beta-glucuronidase reaction product export Losartan, periplasmatic | Losartan [cytosol] => Losartan [periplasm] | several | - | - | -
LSTNtex: Losartan diffusion extracellular to periplasm | Losartan [extracellular space] <=> Losartan [periplasm] | several | - | - | -
MALTHXtex: Maltohexaose diffusion extracellular to periplasm | Maltohexaose [extracellular space] <=> Maltohexaose [periplasm] | several | - | - | -
MALTHXabcpp: maltohexaose transport via ABC system, periplasmatic | ATP [cytosol] + H2O [cytosol] + Maltohexaose [periplasm] => ADP [cytosol] + H+ [cytosol] + Maltohexaose [cytosol] + phosphate [cytosol] | several | - | - | -
MALTTRtex: maltotriose diffusion extracellular to periplasm | maltotriose [extracellular space] <=> maltotriose [periplasm] | several | - | - | -
MALTTRabcpp: Maltotriose transport via ABC system, periplasmatic | ATP [cytosol] + H2O [cytosol] + maltotriose [periplasm] => ADP [cytosol] + H+ [cytosol] + maltotriose [cytosol] + phosphate [cytosol] | several | 3.6.3 | - | -
MALTtex: Maltose diffusion extracellular to periplasm | Maltose [extracellular space] <=> Maltose [periplasm] | several | - | - | -
MALTabcpp: maltose transport via ABC system, periplasmatic | ATP [cytosol] + H2O [cytosol] + Maltose [periplasm] => ADP [cytosol] + H+ [cytosol] + Maltose [cytosol] + phosphate [cytosol] | several | 3.6.3.19 | - | -
MALTptspp: maltose transport via PEP:Pyr PTS, periplasmatic | Maltose [periplasm] + Phosphoenolpyruvate [cytosol] => Maltose 6-phosphate [cytosol] + Pyruvate [cytosol] | several | - | - | -
MAL_Ltex: (S)-malate(2-) diffusion extracellular to periplasm | L-malate [extracellular space] <=> L-malate [periplasm] | several | - | - | -
MALt2_2pp: Malate transport via proton symport (2 H), periplasmatic | 2 H+ [periplasm] + L-malate [periplasm] => 2 H+ [cytosol] + L-malate [cytosol] | several | - | - | -
MAN6Ptex: D-Mannose 6-phosphate diffusion extracellular to periplasm | D-Mannose 6-phosphate [extracellular space] <=> D-Mannose 6-phosphate [periplasm] | several | - | - | -
MAN6Pt6_2pp: Mannose-6-phosphate transport via phosphate antiport, periplasmatic | D-Mannose 6-phosphate [periplasm] + 2 phosphate [cytosol] => D-Mannose 6-phosphate [cytosol] + 2 phosphate [periplasm] | several | - | - | -
MANtex: D-Mannose diffusion extracellular to periplasm | D-Mannose [extracellular space] <=> D-Mannose [periplasm] | several | - | - | -
MANabcpp: mannose transport via ABC transporter, periplasmatic | ATP [cytosol] + H2O [cytosol] + D-Mannose [periplasm] => ADP [cytosol] + H+ [cytosol] + D-Mannose [cytosol] + phosphate [cytosol] | several | - | - | -
MANptspp: D-mannose transport via PEP:Pyr PTS, periplasmatic | D-Mannose [periplasm] + Phosphoenolpyruvate [cytosol] => D-Mannose 6-phosphate [cytosol] + Pyruvate [cytosol] | several | - | - | -
MDZGLCtex: Midazolam-Glucuronide diffusion extracellular to periplasm | Midazolam-Glucuronide [extracellular space] <=> Midazolam-Glucuronide [periplasm] | several | - | - | -
MDZGLCt2pp: Glucuronate transport in via proton symport Midazolam-glucuronide, periplasmatic | H+ [periplasm] + Midazolam-Glucuronide [periplasm] => H+ [cytosol] + Midazolam-Glucuronide [cytosol] | several | - | - | -
MDZ_GLCtex: Midazolam Glucuronide diffusion extracellular to periplasm | Midazolam Glucuronide [extracellular space] <=> Midazolam Glucuronide [periplasm] | several | - | - | -
MDZ_GLCt2pp: Glucuronate transport in via proton symport Midazolam Glucuronide, periplasmatic | H+ [periplasm] + Midazolam Glucuronide [periplasm] => H+ [cytosol] + Midazolam Glucuronide [cytosol] | several | - | - | -
MDZtepp: beta-glucuronidase reaction product export Midazolam, periplasmatic | Midazolam [cytosol] => Midazolam [periplasm] | several | - | - | -
MDZtex: Midazolam diffusion extracellular to periplasm | Midazolam [extracellular space] <=> Midazolam [periplasm] | several | - | - | -
MELIBtex: Melibiose diffusion extracellular to periplasm | Melibiose [extracellular space] <=> Melibiose [periplasm] | several | - | - | -
MELIBt2rpp: Melibiose transport in via symport, reversible, periplasmatic | H+ [periplasm] + Melibiose [periplasm] <=> H+ [cytosol] + Melibiose [cytosol] | several | - | - | -
MEOHtex: methanol diffusion extracellular to periplasm | methanol [extracellular space] <=> methanol [periplasm] | several | - | - | -
MEOHt2pp: Methanol Diffusion, periplasmatic | methanol [periplasm] <=> methanol [cytosol] | several | - | - | -
METALAtex: L-methionyl-L-alanine diffusion extracellular to periplasm | L-methionyl-L-alanine [extracellular space] <=> L-methionyl-L-alanine [periplasm] | several | - | - | -
METALAabcpp: L-methionyl-L-alanine transport via ABC system, periplasmatic | ATP [cytosol] + H2O [cytosol] + L-methionyl-L-alanine [periplasm] => ADP [cytosol] + H+ [cytosol] + L-methionyl-L-alanine [cytosol] + phosphate [cytosol] | several | - | - | -
METSOX_R_Ltex: L-methionine-R-sulfoxide diffusion extracellular to periplasm | L-methionine-R-sulfoxide [extracellular space] <=> L-methionine-R-sulfoxide [periplasm] | several | - | - | -
METSOX2abcpp: L-methionine R-oxide transport via ABC system, periplasmatic | ATP [cytosol] + H2O [cytosol] + L-methionine-R-sulfoxide [periplasm] => ADP [cytosol] + H+ [cytosol] + L-methionine-R-sulfoxide [cytosol] + phosphate [cytosol] | several | - | - | -
METSOX_S_Ltex: L-Methionine Sulfoxide diffusion extracellular to periplasm | L-Methionine Sulfoxide [extracellular space] <=> L-Methionine Sulfoxide [periplasm] | several | - | - | -
METSOX1abcpp: L-methionine S-oxide transport via ABC system, periplasmatic | ATP [cytosol] + H2O [cytosol] + L-Methionine Sulfoxide [periplasm] => ADP [cytosol] + H+ [cytosol] + L-Methionine Sulfoxide [cytosol] + phosphate [cytosol] | several | - | - | -
MET_Dtex: D-Methionine diffusion extracellular to periplasm | D-Methionine [extracellular space] <=> D-Methionine [periplasm] | several | - | - | -
METDabcpp: D-methionine transport via ABC system, periplasmatic | ATP [cytosol] + H2O [cytosol] + D-Methionine [periplasm] => ADP [cytosol] + H+ [cytosol] + D-Methionine [cytosol] + phosphate [cytosol] | several | - | - | -
MET_Ltex: L-methionine diffusion extracellular to periplasm | L-methionine [extracellular space] <=> L-methionine [periplasm] | several | - | - | -
METabcpp: L-methionine transport via ABC system, periplasmatic | ATP [cytosol] + H2O [cytosol] + L-methionine [periplasm] => ADP [cytosol] + H+ [cytosol] + L-methionine [cytosol] + phosphate [cytosol] | several | - | - | -
MG2tex: magnesium diffusion extracellular to periplasm | magnesium [extracellular space] <=> magnesium [periplasm] | several | - | - | -
MG2abcpp: magnesium transport via ABC system, periplasmatic | ATP [cytosol] + H2O [cytosol] + magnesium [periplasm] => ADP [cytosol] + H+ [cytosol] + magnesium [cytosol] + phosphate [cytosol] | several | - | - | -
MGt5pp: magnesium transport in/out via permease (no H+), periplasmatic | magnesium [cytosol] <=> magnesium [periplasm] | several | - | - | -
MISO_GLCtex: Misonidazole Glucuronide diffusion extracellular to periplasm | Misonidazole Glucuronide [extracellular space] <=> Misonidazole Glucuronide [periplasm] | several | - | - | -
MISO_GLCt2pp: Glucuronate transport in via proton symport Misonidazole Glucuronide, periplasmatic | H+ [periplasm] + Misonidazole Glucuronide [periplasm] => H+ [cytosol] + Misonidazole Glucuronide [cytosol] | several | - | - | -
MISOtepp: beta-glucuronidase reaction product export Misonidazole, periplasmatic | Misonidazole [cytosol] => Misonidazole [periplasm] | several | - | - | -
MISOtex: Misonidazole diffusion extracellular to periplasm | Misonidazole [extracellular space] <=> Misonidazole [periplasm] | several | - | - | -
MK8tpp: Menaquinone Secretion/ Uptake (Menaquinone 8), periplasmatic | Menaquinone 8 [cytosol] <=> Menaquinone 8 [periplasm] | several | - | - | -
MQN8tex: Menaquinone 8 diffusion extracellular to periplasm | Menaquinone 8 [extracellular space] <=> Menaquinone 8 [periplasm] | several | - | - | -
MN2tex: Mn2+ diffusion extracellular to periplasm | Mn2+ [extracellular space] <=> Mn2+ [periplasm] | several | - | - | -
MNt2pp: manganese transport in via proton symport, periplasmatic | H+ [periplasm] + Mn2+ [periplasm] => H+ [cytosol] + Mn2+ [cytosol] | several | - | - | -